Terpenoid backbone biosynthesis in Streptococcus mutans NV1996
Subsystem of AGORA2 Streptococcus mutans NV1996, a genome-scale metabolic model of Streptococcus mutans NV1996, version 2.01. It holds 6 reactions and 3 genes.

1. 4-(cytidine 5-diphospho)-2-C-methyl-D-erythritol kinase (CDPMEK), EC 2.7.1.148
   4-(cytidine 5-diphospho)-2-C-methyl-D-erythritol + ATP → 2-phospho-4-(cytidine 5-diphospho)-2-C-methyl-D-erythritol + ADP + H+  (cytosol)
   Genes: SMU77_RS02985

2. Hexaprenyl-pyrophosphate-synthase (IPFPHS), EC 2.5.1.83
   Farnesyl diphosphate + 3 Isopentenyl diphosphate → all-trans-Hexaprenyl diphosphate + 3 Diphosphate  (cytosol)

3. trans-hexaprenyltranstransferase (HEXTT), EC 2.5.1.30
   all-trans-Hexaprenyl diphosphate + Isopentenyl diphosphate → all-trans-Heptaprenyl diphosphate + Diphosphate  (cytosol)

4. all-trans-Heptaprenyltransferase (HETT), EC 2.5.1.90
   all-trans-Heptaprenyl diphosphate + Isopentenyl diphosphate → all-trans-Octaprenyl diphosphate + Diphosphate  (cytosol)

5. dimethylallyl-diphosphate:leachianone-G 2-dimethylallyltransferase (LCNGDMAT)
   Dimethylallyl diphosphate + Leachianone G ⇌ Diphosphate + Sophoraflavanone G  (cytosol)
   Genes: SMU77_RS07720

6. S-prenyl-L-cysteine:oxygen oxidoreductase (PCYSOR)
   H2O + O2 + Prenyl-L-cysteine → L-cysteine + Hydrogen peroxide + Prenal  (cytosol)
   Genes: msrA

Genes: SMU77_RS02985, SMU77_RS07720, msrA